Omega-3 fatty acid metabolism in Homo sapiens (part 1 of 2)
Subsystem of ecModel_batch (SysBioChalmers/EnzymeConstrained_humanModels), a genome-scale metabolic model of Homo sapiens. It holds 264 reactions and 52 genes.

reaction | equation | compartment | EC | gene rule | PMID
arm_HMR_2475: (arm) | (6Z,9Z,12Z,15Z)-octadecatetraenoyl-CoA + H+ + malonyl-CoA → pmet_HMR_2475 | cytosol | - | ELOVL5 or ELOVL1 or ELOVL4 or ELOVL3 or ELOVL7 or ELOVL6 or ELOVL2 | -
HMR_2475No1: (No1) | 0.00010288 prot_Q9NYP7 [extracellular] + pmet_HMR_2475 [cytosol] → 3-keto-eicosa-8,11,14,17-all-cis-tetraenoyl-CoA [cytosol] + CO2 [cytosol] + CoA [cytosol] | several | - | ELOVL5 | -
HMR_2478No1: (No1) | 3-keto-eicosa-8,11,14,17-all-cis-tetraenoyl-CoA [cytosol] + H+ [cytosol] + NADPH [cytosol] + 4.7893e-05 prot_Q53GQ0 [extracellular] → 3(S)-hydroxy-all-cis-8,11,14,17-eicosatetraenoyl-CoA [cytosol] + NADP+ [cytosol] | several | - | HSD17B12 | -
arm_HMR_2480: (arm) | 3(S)-hydroxy-all-cis-8,11,14,17-eicosatetraenoyl-CoA → pmet_HMR_2480 | cytosol | - | HACD3 or HIGD2A or HACD1 or HACD4 or HACD2 | -
HMR_2480No1: (No1) | 6.6138e-11 prot_Q9P035 [extracellular] + pmet_HMR_2480 [cytosol] → eicosa-(2E,8Z,11Z,14Z,17Z)-pentaenoyl-CoA [cytosol] + H2O [cytosol] | several | - | HACD3 | -
arm_HMR_2482: (arm) | eicosa-(2E,8Z,11Z,14Z,17Z)-pentaenoyl-CoA + H+ + NADPH → pmet_HMR_2482 | cytosol | - | TECR or TECRL | -
HMR_2482No1: (No1) | 0.0016244 prot_Q9NZ01 [extracellular] + pmet_HMR_2482 [cytosol] → (8Z,11Z,14Z,17Z)-eicosatetraenoyl-CoA [cytosol] + NADP+ [cytosol] | several | - | TECR | -
arm_HMR_2484: (arm) | (8Z,11Z,14Z,17Z)-eicosatetraenoyl-CoA + H+ + NADPH + O2 → pmet_HMR_2484 | cytosol | - | FADS2 or FADS1 or FADS3 | -
HMR_2484No1: (No1) | 0.0073409 prot_O95864 [extracellular] + pmet_HMR_2484 [cytosol] → (5Z,8Z,11Z,14Z,17Z)-eicosapentaenoyl-CoA [cytosol] + 2 H2O [cytosol] + NADP+ [cytosol] | several | - | FADS2 | -
arm_HMR_2486: (arm) | (5Z,8Z,11Z,14Z,17Z)-eicosapentaenoyl-CoA + H+ + malonyl-CoA → pmet_HMR_2486 | cytosol | - | ELOVL5 or ELOVL1 or ELOVL4 or ELOVL3 or ELOVL7 or ELOVL6 or ELOVL2 | -
HMR_2486No1: (No1) | 0.00010288 prot_Q9NYP7 [extracellular] + pmet_HMR_2486 [cytosol] → 3-oxo-docosa-7,10,13,16,19-all-cis-pentaenoyl-CoA [cytosol] + CO2 [cytosol] + CoA [cytosol] | several | - | ELOVL5 | -
HMR_2489No1: (No1) | 3-oxo-docosa-7,10,13,16,19-all-cis-pentaenoyl-CoA [cytosol] + H+ [cytosol] + NADPH [cytosol] + 4.7893e-05 prot_Q53GQ0 [extracellular] → 3(S)-hydroxy-docosa-7,10,13,16,19-all-cis-pentaenoyl-CoA [cytosol] + NADP+ [cytosol] | several | - | HSD17B12 | -
arm_HMR_2491: (arm) | 3(S)-hydroxy-docosa-7,10,13,16,19-all-cis-pentaenoyl-CoA → pmet_HMR_2491 | cytosol | - | HACD3 or HIGD2A or HACD1 or HACD4 or HACD2 | -
HMR_2491No1: (No1) | 6.6138e-11 prot_Q9P035 [extracellular] + pmet_HMR_2491 [cytosol] → 2-trans-7,10,13,16,19-all-cis-docosahexaenoyl-CoA [cytosol] + H2O [cytosol] | several | - | HACD3 | -
arm_HMR_2493: (arm) | 2-trans-7,10,13,16,19-all-cis-docosahexaenoyl-CoA + H+ + NADPH → pmet_HMR_2493 | cytosol | - | TECR or TECRL | -
HMR_2493No1: (No1) | 0.0016244 prot_Q9NZ01 [extracellular] + pmet_HMR_2493 [cytosol] → (7Z,10Z,13Z,16Z,19Z)-docosapentaenoyl-CoA [cytosol] + NADP+ [cytosol] | several | - | TECR | -
arm_HMR_2497: (arm) | (7Z,10Z,13Z,16Z,19Z)-docosapentaenoyl-CoA + H+ + malonyl-CoA → pmet_HMR_2497 | cytosol | - | ELOVL5 or ELOVL1 or ELOVL4 or ELOVL3 or ELOVL7 or ELOVL6 or ELOVL2 | -
HMR_2497No1: (No1) | 0.00010288 prot_Q9NYP7 [extracellular] + pmet_HMR_2497 [cytosol] → 3-oxo-tetracosa-9,12,15,18,21-all-cis-pentaenoyl-CoA [cytosol] + CO2 [cytosol] + CoA [cytosol] | several | - | ELOVL5 | -
HMR_2499No1: (No1) | 3-oxo-tetracosa-9,12,15,18,21-all-cis-pentaenoyl-CoA [cytosol] + H+ [cytosol] + NADPH [cytosol] + 4.7893e-05 prot_Q53GQ0 [extracellular] → 3(S)-hydroxy-tetracosa-9,12,15,18,21-all-cis-pentaenoyl-CoA [cytosol] + NADP+ [cytosol] | several | - | HSD17B12 | -
arm_HMR_2501: (arm) | 3(S)-hydroxy-tetracosa-9,12,15,18,21-all-cis-pentaenoyl-CoA → pmet_HMR_2501 | cytosol | - | HACD3 or HIGD2A or HACD1 or HACD4 or HACD2 | -
HMR_2501No1: (No1) | 6.6138e-11 prot_Q9P035 [extracellular] + pmet_HMR_2501 [cytosol] → 2-trans-9,12,15,18,21-all-cis-tetracosahexaenoyl-CoA [cytosol] + H2O [cytosol] | several | - | HACD3 | -
arm_HMR_2503: (arm) | 2-trans-9,12,15,18,21-all-cis-tetracosahexaenoyl-CoA + H+ + NADPH → pmet_HMR_2503 | cytosol | - | TECR or TECRL | -
HMR_2503No1: (No1) | 0.0016244 prot_Q9NZ01 [extracellular] + pmet_HMR_2503 [cytosol] → (9Z,12Z,15Z,18Z,21Z)-tetracosapentaenoyl-CoA [cytosol] + NADP+ [cytosol] | several | - | TECR | -
arm_HMR_2505: (arm) | (9Z,12Z,15Z,18Z,21Z)-tetracosapentaenoyl-CoA + H+ + NADH + O2 → pmet_HMR_2505 | cytosol | - | FADS2 or FADS1 or FADS3 | -
HMR_2505No1: (No1) | 0.0073409 prot_O95864 [extracellular] + pmet_HMR_2505 [cytosol] → (6Z,9Z,12Z,15Z,18Z,21Z)-tetracosahexaenoyl-CoA [cytosol] + 2 H2O [cytosol] + NAD+ [cytosol] | several | - | FADS2 | -
HMR_2505No2: (No2) | 0.00079365 prot_O60427 [extracellular] + pmet_HMR_2505 [cytosol] → (6Z,9Z,12Z,15Z,18Z,21Z)-tetracosahexaenoyl-CoA [cytosol] + 2 H2O [cytosol] + NAD+ [cytosol] | several | - | FADS1 | -
HMR_2505No3: (No3) | 0.00079365 prot_Q9Y5Q0 [extracellular] + pmet_HMR_2505 [cytosol] → (6Z,9Z,12Z,15Z,18Z,21Z)-tetracosahexaenoyl-CoA [cytosol] + 2 H2O [cytosol] + NAD+ [cytosol] | several | - | FADS3 | -
HMR_2503No2: (No2) | 0.0016244 prot_Q5HYJ1 [extracellular] + pmet_HMR_2503 [cytosol] → (9Z,12Z,15Z,18Z,21Z)-tetracosapentaenoyl-CoA [cytosol] + NADP+ [cytosol] | several | - | TECRL | -
HMR_2501No2: (No2) | 6.6138e-11 prot_Q9BW72 [extracellular] + pmet_HMR_2501 [cytosol] → 2-trans-9,12,15,18,21-all-cis-tetracosahexaenoyl-CoA [cytosol] + H2O [cytosol] | several | - | HIGD2A | -
HMR_2501No3: (No3) | 6.6138e-11 prot_B0YJ81 [extracellular] + pmet_HMR_2501 [cytosol] → 2-trans-9,12,15,18,21-all-cis-tetracosahexaenoyl-CoA [cytosol] + H2O [cytosol] | several | - | HACD1 | -
HMR_2501No4: (No4) | 6.6138e-11 prot_Q5VWC8 [extracellular] + pmet_HMR_2501 [cytosol] → 2-trans-9,12,15,18,21-all-cis-tetracosahexaenoyl-CoA [cytosol] + H2O [cytosol] | several | - | HACD4 | -
HMR_2501No5: (No5) | 6.6138e-11 prot_Q6Y1H2 [extracellular] + pmet_HMR_2501 [cytosol] → 2-trans-9,12,15,18,21-all-cis-tetracosahexaenoyl-CoA [cytosol] + H2O [cytosol] | several | - | HACD2 | -
HMR_2497No2: (No2) | 0.00010288 prot_Q9BW60 [extracellular] + pmet_HMR_2497 [cytosol] → 3-oxo-tetracosa-9,12,15,18,21-all-cis-pentaenoyl-CoA [cytosol] + CO2 [cytosol] + CoA [cytosol] | several | - | ELOVL1 | -
HMR_2497No3: (No3) | 0.00010288 prot_Q9GZR5 [extracellular] + pmet_HMR_2497 [cytosol] → 3-oxo-tetracosa-9,12,15,18,21-all-cis-pentaenoyl-CoA [cytosol] + CO2 [cytosol] + CoA [cytosol] | several | - | ELOVL4 | -
HMR_2497No4: (No4) | 0.00010288 prot_Q9HB03 [extracellular] + pmet_HMR_2497 [cytosol] → 3-oxo-tetracosa-9,12,15,18,21-all-cis-pentaenoyl-CoA [cytosol] + CO2 [cytosol] + CoA [cytosol] | several | - | ELOVL3 | -
HMR_2497No5: (No5) | 0.00010288 prot_A1L3X0 [extracellular] + pmet_HMR_2497 [cytosol] → 3-oxo-tetracosa-9,12,15,18,21-all-cis-pentaenoyl-CoA [cytosol] + CO2 [cytosol] + CoA [cytosol] | several | - | ELOVL7 | -
HMR_2497No6: (No6) | 0.00010288 prot_Q9H5J4 [extracellular] + pmet_HMR_2497 [cytosol] → 3-oxo-tetracosa-9,12,15,18,21-all-cis-pentaenoyl-CoA [cytosol] + CO2 [cytosol] + CoA [cytosol] | several | - | ELOVL6 | -
HMR_2497No7: (No7) | 0.00010288 prot_Q9NXB9 [extracellular] + pmet_HMR_2497 [cytosol] → 3-oxo-tetracosa-9,12,15,18,21-all-cis-pentaenoyl-CoA [cytosol] + CO2 [cytosol] + CoA [cytosol] | several | - | ELOVL2 | -
HMR_2493No2: (No2) | 0.0016244 prot_Q5HYJ1 [extracellular] + pmet_HMR_2493 [cytosol] → (7Z,10Z,13Z,16Z,19Z)-docosapentaenoyl-CoA [cytosol] + NADP+ [cytosol] | several | - | TECRL | -
HMR_2491No2: (No2) | 6.6138e-11 prot_Q9BW72 [extracellular] + pmet_HMR_2491 [cytosol] → 2-trans-7,10,13,16,19-all-cis-docosahexaenoyl-CoA [cytosol] + H2O [cytosol] | several | - | HIGD2A | -
HMR_2491No3: (No3) | 6.6138e-11 prot_B0YJ81 [extracellular] + pmet_HMR_2491 [cytosol] → 2-trans-7,10,13,16,19-all-cis-docosahexaenoyl-CoA [cytosol] + H2O [cytosol] | several | - | HACD1 | -
HMR_2491No4: (No4) | 6.6138e-11 prot_Q5VWC8 [extracellular] + pmet_HMR_2491 [cytosol] → 2-trans-7,10,13,16,19-all-cis-docosahexaenoyl-CoA [cytosol] + H2O [cytosol] | several | - | HACD4 | -
HMR_2491No5: (No5) | 6.6138e-11 prot_Q6Y1H2 [extracellular] + pmet_HMR_2491 [cytosol] → 2-trans-7,10,13,16,19-all-cis-docosahexaenoyl-CoA [cytosol] + H2O [cytosol] | several | - | HACD2 | -
HMR_2486No2: (No2) | 0.00010288 prot_Q9BW60 [extracellular] + pmet_HMR_2486 [cytosol] → 3-oxo-docosa-7,10,13,16,19-all-cis-pentaenoyl-CoA [cytosol] + CO2 [cytosol] + CoA [cytosol] | several | - | ELOVL1 | -
HMR_2486No3: (No3) | 0.00010288 prot_Q9GZR5 [extracellular] + pmet_HMR_2486 [cytosol] → 3-oxo-docosa-7,10,13,16,19-all-cis-pentaenoyl-CoA [cytosol] + CO2 [cytosol] + CoA [cytosol] | several | - | ELOVL4 | -
HMR_2486No4: (No4) | 0.00010288 prot_Q9HB03 [extracellular] + pmet_HMR_2486 [cytosol] → 3-oxo-docosa-7,10,13,16,19-all-cis-pentaenoyl-CoA [cytosol] + CO2 [cytosol] + CoA [cytosol] | several | - | ELOVL3 | -
HMR_2486No5: (No5) | 0.00010288 prot_A1L3X0 [extracellular] + pmet_HMR_2486 [cytosol] → 3-oxo-docosa-7,10,13,16,19-all-cis-pentaenoyl-CoA [cytosol] + CO2 [cytosol] + CoA [cytosol] | several | - | ELOVL7 | -
HMR_2486No6: (No6) | 0.00010288 prot_Q9H5J4 [extracellular] + pmet_HMR_2486 [cytosol] → 3-oxo-docosa-7,10,13,16,19-all-cis-pentaenoyl-CoA [cytosol] + CO2 [cytosol] + CoA [cytosol] | several | - | ELOVL6 | -
HMR_2486No7: (No7) | 0.00010288 prot_Q9NXB9 [extracellular] + pmet_HMR_2486 [cytosol] → 3-oxo-docosa-7,10,13,16,19-all-cis-pentaenoyl-CoA [cytosol] + CO2 [cytosol] + CoA [cytosol] | several | - | ELOVL2 | -
HMR_2484No2: (No2) | 0.00079365 prot_O60427 [extracellular] + pmet_HMR_2484 [cytosol] → (5Z,8Z,11Z,14Z,17Z)-eicosapentaenoyl-CoA [cytosol] + 2 H2O [cytosol] + NADP+ [cytosol] | several | - | FADS1 | -
HMR_2484No3: (No3) | 0.00079365 prot_Q9Y5Q0 [extracellular] + pmet_HMR_2484 [cytosol] → (5Z,8Z,11Z,14Z,17Z)-eicosapentaenoyl-CoA [cytosol] + 2 H2O [cytosol] + NADP+ [cytosol] | several | - | FADS3 | -
arm_HMR_2515: (arm) | (8Z,11Z,14Z,17Z)-eicosatetraenoyl-CoA + H+ + malonyl-CoA → pmet_HMR_2515 | cytosol | - | ELOVL5 or ELOVL1 or ELOVL4 or ELOVL3 or ELOVL7 or ELOVL6 or ELOVL2 | -
HMR_2515No1: (No1) | 0.00010288 prot_Q9NYP7 [extracellular] + pmet_HMR_2515 [cytosol] → 3-oxo-docosa-10,13,16,19-all-cis-tetraenoyl-CoA [cytosol] + CO2 [cytosol] + CoA [cytosol] | several | - | ELOVL5 | -
HMR_2516No1: (No1) | 3-oxo-docosa-10,13,16,19-all-cis-tetraenoyl-CoA [cytosol] + H+ [cytosol] + NADPH [cytosol] + 4.7893e-05 prot_Q53GQ0 [extracellular] → 3(S)-hydroxy-docosa-10,13,16,19-all-cis-tetraenoyl-CoA [cytosol] + NADP+ [cytosol] | several | - | HSD17B12 | -
arm_HMR_2518: (arm) | 3(S)-hydroxy-docosa-10,13,16,19-all-cis-tetraenoyl-CoA → pmet_HMR_2518 | cytosol | - | HACD3 or HIGD2A or HACD1 or HACD4 or HACD2 | -
HMR_2518No1: (No1) | 6.6138e-11 prot_Q9P035 [extracellular] + pmet_HMR_2518 [cytosol] → H2O [cytosol] + trans,cis,cis,cis,cis-2,10,13,16,19-docosapentaenoyl-CoA [cytosol] | several | - | HACD3 | -
arm_HMR_2520: (arm) | H+ + NADPH + trans,cis,cis,cis,cis-2,10,13,16,19-docosapentaenoyl-CoA → pmet_HMR_2520 | cytosol | - | TECR or TECRL | -
HMR_2520No1: (No1) | 0.0016244 prot_Q9NZ01 [extracellular] + pmet_HMR_2520 [cytosol] → 10,13,16,19-docosatetraenoyl-CoA [cytosol] + NADP+ [cytosol] | several | - | TECR | -
arm_HMR_2522: (arm) | 10,13,16,19-docosatetraenoyl-CoA + H+ + malonyl-CoA → pmet_HMR_2522 | cytosol | - | ELOVL5 or ELOVL1 or ELOVL4 or ELOVL3 or ELOVL7 or ELOVL6 or ELOVL2 | -
HMR_2522No1: (No1) | 0.00010288 prot_Q9NYP7 [extracellular] + pmet_HMR_2522 [cytosol] → 3-oxo-tetracosa-12,15,18,21-all-cis-tetraenoyl-CoA [cytosol] + CO2 [cytosol] + CoA [cytosol] | several | - | ELOVL5 | -
HMR_2524No1: (No1) | 3-oxo-tetracosa-12,15,18,21-all-cis-tetraenoyl-CoA [cytosol] + H+ [cytosol] + NADPH [cytosol] + 4.7893e-05 prot_Q53GQ0 [extracellular] → 3(S)-hydroxy-tetracosa-12,15,18,21-all-cis-tetraenoyl-CoA [cytosol] + NADP+ [cytosol] | several | - | HSD17B12 | -
arm_HMR_2526: (arm) | 3(S)-hydroxy-tetracosa-12,15,18,21-all-cis-tetraenoyl-CoA → pmet_HMR_2526 | cytosol | - | HACD3 or HIGD2A or HACD1 or HACD4 or HACD2 | -
HMR_2526No1: (No1) | 6.6138e-11 prot_Q9P035 [extracellular] + pmet_HMR_2526 [cytosol] → H2O [cytosol] + trans,cis,cis,cis,cis-2,12,15,18,21-tetracosapentaenoyl-CoA [cytosol] | several | - | HACD3 | -
arm_HMR_2528: (arm) | H+ + NADPH + trans,cis,cis,cis,cis-2,12,15,18,21-tetracosapentaenoyl-CoA → pmet_HMR_2528 | cytosol | - | TECR or TECRL | -
HMR_2528No1: (No1) | 0.0016244 prot_Q9NZ01 [extracellular] + pmet_HMR_2528 [cytosol] → 12,15,18,21-tetracosatetraenoyl-CoA [cytosol] + NADP+ [cytosol] | several | - | TECR | -
HMR_2528No2: (No2) | 0.0016244 prot_Q5HYJ1 [extracellular] + pmet_HMR_2528 [cytosol] → 12,15,18,21-tetracosatetraenoyl-CoA [cytosol] + NADP+ [cytosol] | several | - | TECRL | -
HMR_2526No2: (No2) | 6.6138e-11 prot_Q9BW72 [extracellular] + pmet_HMR_2526 [cytosol] → H2O [cytosol] + trans,cis,cis,cis,cis-2,12,15,18,21-tetracosapentaenoyl-CoA [cytosol] | several | - | HIGD2A | -
HMR_2526No3: (No3) | 6.6138e-11 prot_B0YJ81 [extracellular] + pmet_HMR_2526 [cytosol] → H2O [cytosol] + trans,cis,cis,cis,cis-2,12,15,18,21-tetracosapentaenoyl-CoA [cytosol] | several | - | HACD1 | -
HMR_2526No4: (No4) | 6.6138e-11 prot_Q5VWC8 [extracellular] + pmet_HMR_2526 [cytosol] → H2O [cytosol] + trans,cis,cis,cis,cis-2,12,15,18,21-tetracosapentaenoyl-CoA [cytosol] | several | - | HACD4 | -
HMR_2526No5: (No5) | 6.6138e-11 prot_Q6Y1H2 [extracellular] + pmet_HMR_2526 [cytosol] → H2O [cytosol] + trans,cis,cis,cis,cis-2,12,15,18,21-tetracosapentaenoyl-CoA [cytosol] | several | - | HACD2 | -
HMR_2522No2: (No2) | 0.00010288 prot_Q9BW60 [extracellular] + pmet_HMR_2522 [cytosol] → 3-oxo-tetracosa-12,15,18,21-all-cis-tetraenoyl-CoA [cytosol] + CO2 [cytosol] + CoA [cytosol] | several | - | ELOVL1 | -
HMR_2522No3: (No3) | 0.00010288 prot_Q9GZR5 [extracellular] + pmet_HMR_2522 [cytosol] → 3-oxo-tetracosa-12,15,18,21-all-cis-tetraenoyl-CoA [cytosol] + CO2 [cytosol] + CoA [cytosol] | several | - | ELOVL4 | -
HMR_2522No4: (No4) | 0.00010288 prot_Q9HB03 [extracellular] + pmet_HMR_2522 [cytosol] → 3-oxo-tetracosa-12,15,18,21-all-cis-tetraenoyl-CoA [cytosol] + CO2 [cytosol] + CoA [cytosol] | several | - | ELOVL3 | -
HMR_2522No5: (No5) | 0.00010288 prot_A1L3X0 [extracellular] + pmet_HMR_2522 [cytosol] → 3-oxo-tetracosa-12,15,18,21-all-cis-tetraenoyl-CoA [cytosol] + CO2 [cytosol] + CoA [cytosol] | several | - | ELOVL7 | -
HMR_2522No6: (No6) | 0.00010288 prot_Q9H5J4 [extracellular] + pmet_HMR_2522 [cytosol] → 3-oxo-tetracosa-12,15,18,21-all-cis-tetraenoyl-CoA [cytosol] + CO2 [cytosol] + CoA [cytosol] | several | - | ELOVL6 | -
HMR_2522No7: (No7) | 0.00010288 prot_Q9NXB9 [extracellular] + pmet_HMR_2522 [cytosol] → 3-oxo-tetracosa-12,15,18,21-all-cis-tetraenoyl-CoA [cytosol] + CO2 [cytosol] + CoA [cytosol] | several | - | ELOVL2 | -
HMR_2520No2: (No2) | 0.0016244 prot_Q5HYJ1 [extracellular] + pmet_HMR_2520 [cytosol] → 10,13,16,19-docosatetraenoyl-CoA [cytosol] + NADP+ [cytosol] | several | - | TECRL | -
HMR_2518No2: (No2) | 6.6138e-11 prot_Q9BW72 [extracellular] + pmet_HMR_2518 [cytosol] → H2O [cytosol] + trans,cis,cis,cis,cis-2,10,13,16,19-docosapentaenoyl-CoA [cytosol] | several | - | HIGD2A | -
HMR_2518No3: (No3) | 6.6138e-11 prot_B0YJ81 [extracellular] + pmet_HMR_2518 [cytosol] → H2O [cytosol] + trans,cis,cis,cis,cis-2,10,13,16,19-docosapentaenoyl-CoA [cytosol] | several | - | HACD1 | -
HMR_2518No4: (No4) | 6.6138e-11 prot_Q5VWC8 [extracellular] + pmet_HMR_2518 [cytosol] → H2O [cytosol] + trans,cis,cis,cis,cis-2,10,13,16,19-docosapentaenoyl-CoA [cytosol] | several | - | HACD4 | -
HMR_2518No5: (No5) | 6.6138e-11 prot_Q6Y1H2 [extracellular] + pmet_HMR_2518 [cytosol] → H2O [cytosol] + trans,cis,cis,cis,cis-2,10,13,16,19-docosapentaenoyl-CoA [cytosol] | several | - | HACD2 | -
HMR_2515No2: (No2) | 0.00010288 prot_Q9BW60 [extracellular] + pmet_HMR_2515 [cytosol] → 3-oxo-docosa-10,13,16,19-all-cis-tetraenoyl-CoA [cytosol] + CO2 [cytosol] + CoA [cytosol] | several | - | ELOVL1 | -
HMR_2515No3: (No3) | 0.00010288 prot_Q9GZR5 [extracellular] + pmet_HMR_2515 [cytosol] → 3-oxo-docosa-10,13,16,19-all-cis-tetraenoyl-CoA [cytosol] + CO2 [cytosol] + CoA [cytosol] | several | - | ELOVL4 | -
HMR_2515No4: (No4) | 0.00010288 prot_Q9HB03 [extracellular] + pmet_HMR_2515 [cytosol] → 3-oxo-docosa-10,13,16,19-all-cis-tetraenoyl-CoA [cytosol] + CO2 [cytosol] + CoA [cytosol] | several | - | ELOVL3 | -
HMR_2515No5: (No5) | 0.00010288 prot_A1L3X0 [extracellular] + pmet_HMR_2515 [cytosol] → 3-oxo-docosa-10,13,16,19-all-cis-tetraenoyl-CoA [cytosol] + CO2 [cytosol] + CoA [cytosol] | several | - | ELOVL7 | -
HMR_2515No6: (No6) | 0.00010288 prot_Q9H5J4 [extracellular] + pmet_HMR_2515 [cytosol] → 3-oxo-docosa-10,13,16,19-all-cis-tetraenoyl-CoA [cytosol] + CO2 [cytosol] + CoA [cytosol] | several | - | ELOVL6 | -
HMR_2515No7: (No7) | 0.00010288 prot_Q9NXB9 [extracellular] + pmet_HMR_2515 [cytosol] → 3-oxo-docosa-10,13,16,19-all-cis-tetraenoyl-CoA [cytosol] + CO2 [cytosol] + CoA [cytosol] | several | - | ELOVL2 | -
HMR_2482No2: (No2) | 0.0016244 prot_Q5HYJ1 [extracellular] + pmet_HMR_2482 [cytosol] → (8Z,11Z,14Z,17Z)-eicosatetraenoyl-CoA [cytosol] + NADP+ [cytosol] | several | - | TECRL | -
HMR_2480No2: (No2) | 6.6138e-11 prot_Q9BW72 [extracellular] + pmet_HMR_2480 [cytosol] → eicosa-(2E,8Z,11Z,14Z,17Z)-pentaenoyl-CoA [cytosol] + H2O [cytosol] | several | - | HIGD2A | -
HMR_2480No3: (No3) | 6.6138e-11 prot_B0YJ81 [extracellular] + pmet_HMR_2480 [cytosol] → eicosa-(2E,8Z,11Z,14Z,17Z)-pentaenoyl-CoA [cytosol] + H2O [cytosol] | several | - | HACD1 | -
HMR_2480No4: (No4) | 6.6138e-11 prot_Q5VWC8 [extracellular] + pmet_HMR_2480 [cytosol] → eicosa-(2E,8Z,11Z,14Z,17Z)-pentaenoyl-CoA [cytosol] + H2O [cytosol] | several | - | HACD4 | -
HMR_2480No5: (No5) | 6.6138e-11 prot_Q6Y1H2 [extracellular] + pmet_HMR_2480 [cytosol] → eicosa-(2E,8Z,11Z,14Z,17Z)-pentaenoyl-CoA [cytosol] + H2O [cytosol] | several | - | HACD2 | -
HMR_2475No2: (No2) | 0.00010288 prot_Q9BW60 [extracellular] + pmet_HMR_2475 [cytosol] → 3-keto-eicosa-8,11,14,17-all-cis-tetraenoyl-CoA [cytosol] + CO2 [cytosol] + CoA [cytosol] | several | - | ELOVL1 | -
HMR_2475No3: (No3) | 0.00010288 prot_Q9GZR5 [extracellular] + pmet_HMR_2475 [cytosol] → 3-keto-eicosa-8,11,14,17-all-cis-tetraenoyl-CoA [cytosol] + CO2 [cytosol] + CoA [cytosol] | several | - | ELOVL4 | -
HMR_2475No4: (No4) | 0.00010288 prot_Q9HB03 [extracellular] + pmet_HMR_2475 [cytosol] → 3-keto-eicosa-8,11,14,17-all-cis-tetraenoyl-CoA [cytosol] + CO2 [cytosol] + CoA [cytosol] | several | - | ELOVL3 | -
HMR_2475No5: (No5) | 0.00010288 prot_A1L3X0 [extracellular] + pmet_HMR_2475 [cytosol] → 3-keto-eicosa-8,11,14,17-all-cis-tetraenoyl-CoA [cytosol] + CO2 [cytosol] + CoA [cytosol] | several | - | ELOVL7 | -
HMR_2475No6: (No6) | 0.00010288 prot_Q9H5J4 [extracellular] + pmet_HMR_2475 [cytosol] → 3-keto-eicosa-8,11,14,17-all-cis-tetraenoyl-CoA [cytosol] + CO2 [cytosol] + CoA [cytosol] | several | - | ELOVL6 | -
HMR_2475No7: (No7) | 0.00010288 prot_Q9NXB9 [extracellular] + pmet_HMR_2475 [cytosol] → 3-keto-eicosa-8,11,14,17-all-cis-tetraenoyl-CoA [cytosol] + CO2 [cytosol] + CoA [cytosol] | several | - | ELOVL2 | -
arm_HMR_2510: (arm) | (6Z,9Z,12Z,15Z,18Z,21Z)-tetracosahexaenoyl-CoA + O2 → pmet_HMR_2510 | peroxisome | - | ACOX3 or ACOX1 | -
HMR_2510No1: (No1) | 12.8601 prot_O15254 [extracellular] + pmet_HMR_2510 [peroxisome] → delta2-THA-CoA [peroxisome] + H2O2 [peroxisome] | several | - | ACOX3 | -
arm_HMR_2511: (arm) | delta2-THA-CoA + H2O → pmet_HMR_2511 | peroxisome | - | HADHA or EHHADH or ECI1 or ECI2 | -
HMR_2511No1: (No1) | 2.3837e-06 prot_P40939 [extracellular] + pmet_HMR_2511 [peroxisome] → 3-hydroxy-THA-CoA [peroxisome] | several | - | HADHA | -
arm_HMR_2512: (arm) | 3-hydroxy-THA-CoA + NAD+ → pmet_HMR_2512 | peroxisome | - | ACAA1 or EHHADH or HSD17B4 | -
HMR_2512No1: (No1) | pmet_HMR_2512 [peroxisome] + 1.8769e-05 prot_P09110 [extracellular] → 3-keto-THA-CoA [peroxisome] + H+ [peroxisome] + NADH [peroxisome] | several | - | ACAA1 | -
arm_HMR_2513: (arm) | 3-keto-THA-CoA + CoA → pmet_HMR_2513 | peroxisome | - | ACAA1 or MYO5B | -
HMR_2513No1: (No1) | 1.8769e-05 prot_P09110 [extracellular] + pmet_HMR_2513 [peroxisome] → (4Z,7Z,10Z,13Z,16Z,19Z)-docosahexaenoyl-CoA [peroxisome] + acetyl-CoA [peroxisome] | several | - | ACAA1 | -
HMR_2513No2: (No2) | pmet_HMR_2513 [peroxisome] + 1.8769e-05 prot_Q9ULV0 [extracellular] → (4Z,7Z,10Z,13Z,16Z,19Z)-docosahexaenoyl-CoA [peroxisome] + acetyl-CoA [peroxisome] | several | - | MYO5B | -
HMR_2512No2: (No2) | 1.5288e-07 prot_Q08426 [extracellular] + pmet_HMR_2512 [peroxisome] → 3-keto-THA-CoA [peroxisome] + H+ [peroxisome] + NADH [peroxisome] | several | - | EHHADH | -
HMR_2512No3: (No3) | pmet_HMR_2512 [peroxisome] + 1.4172e-06 prot_P51659 [extracellular] → 3-keto-THA-CoA [peroxisome] + H+ [peroxisome] + NADH [peroxisome] | several | - | HSD17B4 | -
HMR_2511No2: (No2) | 1.5288e-07 prot_Q08426 [extracellular] + pmet_HMR_2511 [peroxisome] → 3-hydroxy-THA-CoA [peroxisome] | several | - | EHHADH | -
HMR_2511No3: (No3) | pmet_HMR_2511 [peroxisome] + 1.0175e-05 prot_P42126 [extracellular] → 3-hydroxy-THA-CoA [peroxisome] | several | - | ECI1 | -
HMR_2511No4: (No4) | pmet_HMR_2511 [peroxisome] + 1.0175e-05 prot_O75521 [extracellular] → 3-hydroxy-THA-CoA [peroxisome] | several | - | ECI2 | -
HMR_2510No2: (No2) | pmet_HMR_2510 [peroxisome] + 12.8601 prot_Q15067 [extracellular] → delta2-THA-CoA [peroxisome] + H2O2 [peroxisome] | several | - | ACOX1 | -
arm_HMR_2530: (arm) | H+ + linolenoyl-CoA + malonyl-CoA → pmet_HMR_2530 | cytosol | - | ELOVL5 or ELOVL1 or ELOVL4 or ELOVL3 or ELOVL7 or ELOVL6 or ELOVL2 | -
HMR_2530No1: (No1) | 0.00010288 prot_Q9NYP7 [extracellular] + pmet_HMR_2530 [cytosol] → 3-oxoeicosa-cis,cis,cis-11,14,17-trienoyl-CoA [cytosol] + CO2 [cytosol] + CoA [cytosol] | several | - | ELOVL5 | -
HMR_2533No1: (No1) | 3-oxoeicosa-cis,cis,cis-11,14,17-trienoyl-CoA [cytosol] + H+ [cytosol] + NADPH [cytosol] + 4.7893e-05 prot_Q53GQ0 [extracellular] → (3S)-hydroxy-eicosa-cis,cis,cis-11,14,17-trienoyl-CoA [cytosol] + NADP+ [cytosol] | several | - | HSD17B12 | -
arm_HMR_2535: (arm) | (3S)-hydroxy-eicosa-cis,cis,cis-11,14,17-trienoyl-CoA → pmet_HMR_2535 | cytosol | - | HACD3 or HIGD2A or HACD1 or HACD4 or HACD2 | -
HMR_2535No1: (No1) | 6.6138e-11 prot_Q9P035 [extracellular] + pmet_HMR_2535 [cytosol] → H2O [cytosol] + trans,cis,cis,cis-2,11,14,17-eicosatetraenoyl-CoA [cytosol] | several | - | HACD3 | -
arm_HMR_2537: (arm) | H+ + NADPH + trans,cis,cis,cis-2,11,14,17-eicosatetraenoyl-CoA → pmet_HMR_2537 | cytosol | - | TECR or TECRL | -
HMR_2537No1: (No1) | 0.0016244 prot_Q9NZ01 [extracellular] + pmet_HMR_2537 [cytosol] → (11Z,14Z,17Z)-eicosatrienoyl-CoA [cytosol] + NADP+ [cytosol] | several | - | TECR | -